Butanoate metabolism in Staphylococcus aureus subsp aureus CIG1213
Subsystem of AGORA2 Staphylococcus aureus subsp aureus CIG1213, a genome-scale metabolic model of Staphylococcus aureus subsp aureus CIG1213, version 2.01. It holds 5 reactions and 5 genes.

1. acetolactate decarboxylase, EC 4.1.1.5
   (S)-2-Acetolactate + H+ → (R)-Acetoin + CO2  (cytosol)
   Genes: DH37_RS06495 or DH37_RS17880

2. acetoin dehydrogenase complex, EC 2.3.1.190
   (R)-Acetoin + CoA + NAD+ ⇌ Acetaldehyde + Acetyl-CoA + H+ + NADH  (cytosol)

3. R R butanediol dehydrogenase, EC 1.1.1.4
   R R 2 3 Butanediol + NAD+ ⇌ (R)-Acetoin + H+ + NADH  (cytosol)
   Genes: DH37_RS07645

4. acyl-CoA dehydrogenase (butanoyl-CoA), EC 1.3.8.1
   crotonoyl-CoA(4-) + H+ + NADH ⇌ Butanoyl-CoA + NAD+  (cytosol)
   Genes: DH37_RS07880 or DH37_RS18260

5. acyl-CoA dehydrogenase (hexanoyl-CoA), EC 1.3.8.1
   H+ + trans-Hex-2-enoyl-CoA + NADH ⇌ Hexanoyl-CoA (n-C6:0CoA) + NAD+  (cytosol)
   Genes: DH37_RS18260 or DH37_RS07880

Genes: DH37_RS06495, DH37_RS17880, DH37_RS07880, DH37_RS18260, DH37_RS07645